Biosynthesis of unsaturated fatty acids - Xanthomonas citri pv. citri NT17
KEGG pathway xcn01040
Organism: Xanthomonas citri pv. citri NT17 (Prokaryotes > Bacteria > other Gammaproteobacteria > Xanthomonas)
Projected from a reference pathway through KEGG orthologs, so not all of it need apply to this organism.
Class: Metabolism > Lipid metabolism

## Reactions
Palmitoyl-CoA => Hexadecanoic acid. Palmitoyl-CoA + H2O <=> CoA + Hexadecanoic acid (R01274, EC 3.1.2.2, 3.1.2.20, 3.1.2.-). Catalysed by acyl-CoA thioesterase I: J169_00956; acyl-CoA thioesterase II: J169_01381.
Stearoyl-CoA => Oleoyl-CoA. Stearoyl-CoA + 2 Ferrocytochrome b5 + Oxygen + 2 H+ <=> Oleoyl-CoA + 2 Ferricytochrome b5 + 2 H2O (R02222, EC 1.14.19.1). Catalysed by stearoyl-CoA desaturase (Delta-9 desaturase): J169_01521, J169_00292.
Links Stearoyl-CoA and Oleoyl-CoA. Stearoyl-CoA + NADPH + H+ + Oxygen <=> Oleoyl-CoA + NADP+ + 2 H2O (R12048, EC 1.14.19.-). Catalysed by NADPH-dependent stearoyl-CoA 9-desaturase: J169_04134; stearoyl-CoA 9-desaturase NADPH oxidoreductase: J169_04135.
Palmitoyl-CoA => Palmitoleoyl-CoA. Palmitoyl-CoA + 2 Ferrocytochrome b5 + Oxygen + 2 H+ <=> Palmitoleoyl-CoA + 2 Ferricytochrome b5 + 2 H2O (R12173, EC 1.14.19.1). Catalysed by stearoyl-CoA desaturase (Delta-9 desaturase): J169_01521, J169_00292.
